778 (emmaatlls/git_repository_emma): Alternate Carbon and Nitrogen source, Amines and Polyamines Metabolism
Organism: an organism or community that the file does not name
22 reactions and 22 genes.
The model file names no subsystems; reactions are grouped by the subsystem or pathway that their identifiers have in BiGG, VMH, KEGG or MetaCyc, so a group may be only a fragment of its pathway.

1. Betaine-aldehyde dehydrogenase, EC 1.2.1.8
   Betaine aldehyde + H2O + NADP+ => Glycine betaine + 2 H+ + NADPH  (cytosol)
   Genes: CMBLPF_01137 or CMBLPF_03813

2. Glycine betaine demethylase
   Glycine betaine + H2O + O2 => N,N-Dimethylglycine + Formaldehyde + Hydrogen peroxide  (cytosol)
   Genes: CMBLPF_00956

3. Dimethylglycine dehydrogenase
   N,N-Dimethylglycine + H2O + NAD+ <=> Formaldehyde + H+ + NADH + Sarcosine  (cytosol)
   Genes: CMBLPF_01017 and CMBLPF_01018

4. Sarcosine oxidase  tetrahydrofolate dependent
   O2 + Sarcosine + 5,6,7,8-Tetrahydrofolate => Glycine + Hydrogen peroxide + 5,10-Methylenetetrahydrofolate  (cytosol)
   Genes: CMBLPF_03617 and CMBLPF_03618 and CMBLPF_03619 and CMBLPF_03620

5. CHOLINE-SULFATASE-RXN, EC 3.1.6.6
   Choline sulfate + H2O => Choline + H+ + Sulfate  (cytosol)
   Genes: CMBLPF_01138

6. Creatinase
   Creatine cytosol + H2O => Sarcosine + Urea  (cytosol)
   Genes: CMBLPF_06208

7. Carnitine 3 dehydrogenase
   L-Carnitine + NAD+ => 3 dehydrocarnitine + H+ + NADH  (cytosol)
   Genes: CMBLPF_02732

8. 3 oxoacid CoA transferase  Succinyl CoA dehydrocarnitine
   3 dehydrocarnitine + Succinyl-CoA => 3 dehydrocarnitine coenzyme A + Succinate  (cytosol)

9. Glycine betaine CoA C acetyltransferase
   CoA + 3 dehydrocarnitine coenzyme A <=> Acetyl-CoA + Glycine betaine coenzyme A  (cytosol)
   Genes: CMBLPF_02731 or CMBLPF_04041

10. Glycine betaine CoA thioesterase
   Glycine betaine coenzyme A + H2O => CoA + Glycine betaine + H+  (cytosol)

11. Putrescine Transaminase  pyruvate
   Putrescine + Pyruvate => 4-Aminobutanal + L-Alanine  (cytosol)
   Genes: CMBLPF_04367

12. Gamma glutamyl delta amino valeric acid hydrolase
   Gamma glutamyl gamma delta Aminovalerate acid + H2O => 5-Aminopentanoate + L-Glutamate  (cytosol)
   Genes: CMBLPF_03630

13. Gamma glutamyl cadaverine synthase
   1,5-Diaminopentane + ATP + L-Glutamate => ADP + Gamma glutamyl cadaverine synthase + H+ + Phosphate  (cytosol)
   Genes: CMBLPF_00847 or CMBLPF_04370 or CMBLPF_06269

14. Gamma glutamyl cadaverine oxidase
   Gamma glutamyl cadaverine synthase + H2O + O2 => Gamma glutamyl delta Aminopentanal + Hydrogen peroxide + Ammonium  (cytosol)
   Genes: CMBLPF_00846 or CMBLPF_04369

15. Gamma glutamyl delta aminovalerate dehydrogenase
   Gamma glutamyl delta Aminopentanal + H2O + NAD+ <=> Gamma glutamyl gamma delta Aminovalerate acid + 2 H+ + NADH  (cytosol)
   Genes: CMBLPF_03220

16. Gamma glutamyl diaminopropane synthase
   1 3 Diaminopropane + ATP + L-Glutamate => ADP + Gamma glutamyl diaminopropane + H+ + Phosphate  (cytosol)
   Genes: CMBLPF_00847 or CMBLPF_04370 or CMBLPF_06269

17. Gamma glutamyl diaminopropane oxidase
   Gamma glutamyl diaminopropane + H2O + O2 => Gamma glutamyl beta Aminopropion aldehyde + Hydrogen peroxide + Ammonium  (cytosol)

18. Gamma glutamyl beta aminopropionate dehydrogenase
   Gamma glutamyl beta Aminopropion aldehyde + H2O + NAD+ <=> Gamma glutamyl gamma beta Aminopropionate + 2 H+ + NADH  (cytosol)
   Genes: CMBLPF_03220

19. Gamma glutamyl beta aminopropionic acid hydrolase
   Gamma glutamyl gamma beta Aminopropionate + H2O => Beta-Alanine + L-Glutamate  (cytosol)
   Genes: CMBLPF_03630

20. Gamma glutamyl spermidine synthase
   ATP + L-Glutamate + Spermidine => ADP + Gamma glutamyl spermidine + H+ + Phosphate  (cytosol)
   Genes: CMBLPF_00847

21. Gamma glutamyl spermidine oxidase
   Gamma glutamyl spermidine + H2O + O2 => 1 3 Diaminopropane + Gamma-glutamyl-gamma-butyraldehyde + Hydrogen peroxide  (cytosol)
   Genes: CMBLPF_00846 or CMBLPF_04369

22. Gamma glutamyl gamma aminobutyric acid dehydrogenase
   Gamma-glutamyl-gamma-butyraldehyde + H2O + NAD+ <=> Gamma-glutamyl-gamma aminobutyric acid + 2 H+ + NADH  (cytosol)
   Genes: CMBLPF_03220